One subsystem of Gut microbiome atlas model msp_0108, a genome-scale metabolic model of Enterobacter hormaechei (metagenomic species pangenome msp_0108): 13 reactions.
The model file names no subsystems; reactions are grouped by the subsystem or pathway that their identifiers have in BiGG, VMH, KEGG or MetaCyc, so a group may be only a fragment of its pathway.

1. L-2-Aminoadipate:2-oxoglutarate aminotransferase, EC 2.6.1.39
   2-Oxoglutarate + L-2-Aminoadipate ⇌ L-Glutamate + 2-Oxoadipate  (cytosol)

2. Acetyl-L,L-diaminopimelate aminotransferase, EC 2.6.1.-
   2-Oxoglutarate + N-acetyl-LL-2,6-diaminopimelate ⇌ L-Glutamate + L-2-Acetamido-6-oxopimelate  (cytosol)

3. N-Succinyl-L-2,6-diaminoheptanedioate:2-ocoglytarate, EC 2.6.1.17
   2-Oxoglutarate + N-Succinyl-L-2,6-diaminopimelate ⇌ L-Glutamate + N-Succinyl-L-2-amino-6-oxopimelate  (cytosol)

4. Acetyl-CoA:L-2,3,4,5-tetrahydrodipicolinate N2-acetyltransferase, EC 2.3.1.89
   H2O + Acetyl-CoA + tetrahydrodipicolinate ⇌ CoA + L-2-Acetamido-6-oxopimelate  (cytosol)

5. N6-Acetyl-LL-2,6-diaminoheptanedioate amidohydrolase, EC 3.5.1.47
   H2O + N-acetyl-LL-2,6-diaminopimelate → Acetate + LL-2,6-Diaminopimelate  (cytosol)

6. LL-2,6-Diaminoheptanedioate 2-epimerase, EC 5.1.1.7
   LL-2,6-Diaminopimelate ⇌ meso-2,6-Diaminopimelate  (cytosol)

7. meso-2,6-Diaminoheptanedioate carboxy-lyase, EC 4.1.1.20
   H+ + meso-2,6-Diaminopimelate → CO2 + L-Lysine  (cytosol)

8. meso-2,6-diaminoheptanedioate:NADP+ oxidoreductase (deaminating), EC 1.4.1.16
   H2O + NADP + meso-2,6-Diaminopimelate ⇌ NADPH + NH3 + H+ + L-2-Amino-6-oxopimelate  (cytosol)

9. UDP-N-acetylmuramoyl-L-alanyl-D-glutamate:meso-2,6-, EC 6.3.2.13
   ATP + meso-2,6-Diaminopimelate + UDP-N-acetylmuramoyl-L-alanyl-D-glutamate → ADP + Phosphate + H+ + UDP-N-acetylmuramoyl-L-alanyl-D-gamma-glutamyl-meso-2-6-diaminopimelate  (cytosol)

10. UDP-N-acetylmuramoyl-L-alanyl-D-glutamyl-meso-2,6-, EC 6.3.2.10, 6.3.2.15
   ATP + Ala-Ala + UDP-N-acetylmuramoyl-L-alanyl-D-gamma-glutamyl-meso-2-6-diaminopimelate → ADP + Phosphate + H+ + UDP-N-acetylmuramoyl-L-alanyl-D-glutamyl-6-carboxy-L-lysyl-D-alanyl- D-alanine  (cytosol)

11. LL-2,6-diaminoheptanedioate:2-oxoglutarate aminotransferase, EC 2.6.1.83
   2-Oxoglutarate + LL-2,6-Diaminopimelate → H2O + L-Glutamate + H+ + tetrahydrodipicolinate  (cytosol)

12. 2,3,4,5-Tetrahydrodipicolinate:NAD+ oxidoreductase, EC 1.3.1.26
   NAD + tetrahydrodipicolinate ⇌ NADH + H+ + Dihydrodipicolinate  (cytosol)

13. 2,3,4,5-Tetrahydrodipicolinate:NADP+ oxidoreductase, EC 1.3.1.26
   NADP + tetrahydrodipicolinate ⇌ NADPH + H+ + Dihydrodipicolinate  (cytosol)

Subsystem: Lysine biosynthesis